Glycerophospholipid metabolism in an organism or community that the file does not name
Subsystem of AAA023J06_SEED_model (joshamilton/Hamilton_acI_2017), a genome-scale metabolic model of an organism or community that the file does not name. It holds 4 reactions and 2 genes.
The model file names no subsystems; reactions are grouped by the subsystem or pathway that their identifiers have in BiGG, VMH, KEGG or MetaCyc, so a group may be only a fragment of its pathway.

1. sn-Glycero-3-phosphoethanolamine glycerophosphohydrolase, EC 3.1.4.2
   H2O + Glycerophosphoethanolamine => Aminoethanol + Glycerol-3-phosphate  (cytosol_0)
   Genes: AAA023J06_CDS_805

2. sn-Glycerol-3-phosphate:NADP+ 2-oxidoreductase, EC 1.1.1.261
   NADP + Glycerol-3-phosphate <=> H+ + Glycerone-phosphate + NADPH  (cytosol_0)
   Genes: AAA023J06_CDS_933

3. sn-Glycerol-3-phosphate:NAD+ 2-oxidoreductase, EC 1.1.1.8
   Glycerol-3-phosphate + NAD <=> H+ + NADH + Glycerone-phosphate  (cytosol_0)
   Genes: AAA023J06_CDS_933

4. sn-Glycero-3-phosphocholine glycerophosphohydrolase, EC 3.1.4.2
   Glycerophosphocholine + H2O => Glycerol-3-phosphate + Choline  (cytosol_0)
   Genes: AAA023J06_CDS_805